1196171.3 (emmamglass/PATHGENN): D-Glutamine and D-glutamate metabolism
Organism: Listeria monocytogenes serotype 4b str. 02-1103
3 reactions and 3 genes.
The model file names no subsystems; reactions are grouped by the subsystem or pathway that their identifiers have in BiGG, VMH, KEGG or MetaCyc, so a group may be only a fragment of its pathway.
Gene identifiers with a prefix, such as lmo:lmo1237, appear to be sequence matches in KEGG and can belong to other species.

reaction | equation | compartment | EC | gene rule | PMID
Glutamate Racemase | L-Glutamate <=> D-Glutamate | cytosol | 5.1.1.3 | lmo:lmo1237 | -
UDP-N-acetylmuramoyl-L-alanine:D-glutamate ligase(ADP-forming) | UDP-N-acetylmuramoyl-L-alanine + ATP + D-Glutamate => UDP-N-acetylmuramoyl-L-alanyl-D-glutamate + ADP + Phosphate + H+ | cytosol | 6.3.2.9 | lmf:LMOf2365_2068 | -
UDP-N-acetylmuramate:L-alanine ligase (ADP-forming) | UDP-MurNAc + ATP + L-Alanine => ADP + Phosphate + H+ + UDP-N-acetylmuramoyl-L-alanine | cytosol | 6.3.2.8 | lmf:LMOf2365_1627 | -